One subsystem of Esicyc (sthiele/pyasp), a genome-scale metabolic model of an organism or community that the file does not name: 4 reactions.
The model file names no subsystems; reactions are grouped by the subsystem or pathway that their identifiers have in BiGG, VMH, KEGG or MetaCyc, so a group may be only a fragment of its pathway.

- isovaleryl-CoA: C26H40N7O17P3S + an oxidized electron acceptor: ⇌ 3-methylcrotonyl-CoA: C26H38N7O17P3S + a reduced electron acceptor: H2an oxidized electron acceptor in the CCO-CYTOSOL. 3-methylbutanoyl-CoA:(acceptor) oxidoreductase, no gene assigned.
- ATP: C10H13N5O13P3 + 3-methylcrotonyl-CoA: C26H38N7O17P3S + bicarbonate: CHO3 ⇌ 2 H+: H + ADP: C10H12N5O10P2 + phosphate: HO4P + 3-methylglutaconyl-CoA: C27H37N7O19P3S in the CCO-CYTOSOL. 3-Methylcrotonoyl-CoA:carbon-dioxide ligase (ADP-forming), no gene assigned.
- H2O: H2O + 3-methylglutaconyl-CoA: C27H37N7O19P3S ⇌ (S)-3-hydroxy-3-methylglutaryl-CoA: C27H39N7O20P3S in the CCO-CYTOSOL. (S)-3-Hydroxy-3-methylglutaryl-CoA hydro-lyase, no gene assigned.
- (S)-3-hydroxy-3-methylglutaryl-CoA: C27H39N7O20P3S ⇌ acetoacetate: C4H5O3 + acetyl-CoA: C23H34N7O17P3S in the CCO-CYTOSOL. (S)-3-Hydroxy-3-methylglutaryl-CoA acetoacetate-lyase, no gene assigned.

Subsystem: L-leucine degradation I